2702.478 (emmamglass/bacterialvaginosis_interactions): Ubiquinone and other terpenoid-quinone biosynthesis
Organism: Gardnerella vaginalis
7 reactions and 4 genes.
The model file names no subsystems; reactions are grouped by the subsystem or pathway that their identifiers have in BiGG, VMH, KEGG or MetaCyc, so a group may be only a fragment of its pathway.
Identifiers like mbar:MSBR2_2594 are KEGG genes, often of other species, which seem to stand in for this genome's matching genes.

- 2-Polyprenyl-6-methoxy-1,4-benzoquinone + S-Adenosyl-L-methionine <=> 2-Polyprenyl-3-methyl-6-methoxy-1,4-benzoquinone + S-Adenosyl-homocysteine + H+ in the cytosol. R08774 (EC 2.1.1.201), encoded by mbar:MSBR2_2594.
- 2dmmq7 + S-Adenosyl-L-methionine <=> mql7 + S-Adenosyl-homocysteine + H+ in the cytosol. S-Adenosyl-L-Methione:Demethylmenaquinone Methyltransferase (EC 2.1.1.163), encoded by mbar:MSBR2_2594.
- Demethylmenaquinol + S-Adenosyl-L-methionine <=> Menaquinol + S-Adenosyl-homocysteine + H+ in the cytosol. S-adenosyl-L-methione:demethylmenaquinol methyltransferase (EC 2.1.1.163), encoded by mbar:MSBR2_2594.
- 2-Octaprenyl-6-methoxy-1,4-benzoquinone + S-Adenosyl-L-methionine => 2-Octaprenyl-3-methyl-6-methoxy-1,4-benzoquinone + S-Adenosyl-homocysteine + H+ in the cytosol. rxn03397_c (EC 2.1.1.201), encoded by mbar:MSBR2_2594.
- L-Tyrosine + 2-Oxoglutarate <=> L-Glutamate + p-hydroxyphenylpyruvate in the cytosol. Tyrosine Transaminase (EC 2.6.1.1, 2.6.1.5, 2.6.1.57), encoded by gvg:HMPREF0421_20325 or gvg:HMPREF0421_21299.
- 1-4-Dihydroxy-2-naphthoate + Phytyl diphosphate => Demethylphylloquinone + CO2 + PPi + 2 H+ in the cytosol. rxn04673 (EC 2.5.1.-), encoded by gvh:HMPREF9231_0993.
- Demethylphylloquinone + S-Adenosyl-L-methionine => Vitamin K1 + S-Adenosyl-homocysteine + H+ in the cytosol. rxn04674 (EC 2.1.1.163), encoded by mbar:MSBR2_2594.

Genes: mbar:MSBR2_2594, gvg:HMPREF0421_20325, gvg:HMPREF0421_21299, gvh:HMPREF9231_0993